AGORA2 Escherichia coli KTE154: Fluorobenzoate degradation
Organism: Escherichia coli KTE154
3 reactions and 1 gene.

1. 3-fluorocyclohexadiene-cis,cis-1,2-diol-1-carboxylate:NAD+oxidoreductase (decarboxylating)
   3-Fluorocyclohexadiene-cis,cis-1,2-diol-1-carboxylate + Nicotinamide adenine dinucleotide => 3-Fluorocatechol + Carbon dioxide + Nicotinamide adenine dinucleotide - reduced  (cytosol)
   Genes: WP_000347651.1

2. 4-fluorocyclohexadiene-cis,cis-1,2-diol-1-carboxylate:NAD+oxidoreductase (decarboxylating)
   4-Fluorocyclohexadiene-cis,cis-1,2-diol-1-carboxylate + Nicotinamide adenine dinucleotide <=> 4-Fluorocatechol + Carbon dioxide + Nicotinamide adenine dinucleotide - reduced  (cytosol)
   Genes: WP_000347651.1

3. 5-Fluorocyclohexadiene-cis,cis-1,2-diol-1-carboxylate:NAD+oxidoreductase (decarboxylating)
   5-Fluorocyclohexadiene-cis,cis-1,2-diol-1-carboxylate + Nicotinamide adenine dinucleotide <=> 4-Fluorocatechol + Carbon dioxide + Nicotinamide adenine dinucleotide - reduced  (cytosol)
   Genes: WP_000347651.1